AGORA2 Campylobacter jejuni subsp jejuni PT14: Methane metabolism
Organism: Campylobacter jejuni subsp jejuni PT14
3 reactions and 2 genes.

1. alpha,beta-Dihydroxyethyl-TPP:formaldehyde glycolaldehydetransferase
   alpha,beta-Dihydroxyethyl-ThDP + formaldehyde ⇌ glycerone + H+ + Thiamine diphosphate  (cytosol)
   Genes: WP_002858717.1

2. D-Xylulose-5-phosphate:formaldehyde glycolaldehydetransferase
   formaldehyde + D-xylulose 5-phosphate(2-) ⇌ glycerone + Glyceraldehyde 3-phosphate  (cytosol)
   Genes: WP_002858717.1

3. 5,10-Methylenetetrahydromethanopterin: NADP+ Oxidoreductase
   5,10-Methylenetetrahydromethanopterin + NADP+ ⇌ 5,10-Methenyl-5,6,7,8-tetrahydromethanopterin + NADPH  (cytosol)
   Genes: WP_002851452.1

Genes: WP_002858717.1, WP_002851452.1